Cardiolipin Biosynthesis CL(i-12:0/i-20:0/i-15:0/i-18:0) (SMP0053820, PW054728)

Organism: Homo sapiens
Category: Disease

Steps:
1. NADH + Dihydroxyacetone phosphate + Hydrogen Ion => NAD + Glycerol 3-phosphate; enzyme: Glycerol-3-phosphate dehydrogenase [NAD(+)], cytoplasmic (GPD1)
2. Isododecanoyl-CoA + Glycerol 3-phosphate => Coenzyme A + LPA(i-12:0/0:0); enzyme: Glycerol-3-phosphate acyltransferase 1, mitochondrial (GPAM)
3. LPA(i-12:0/0:0) + Isoeicosanoyl-CoA => Coenzyme A + PA(i-12:0/i-20:0); enzyme: 1-acyl-sn-glycerol-3-phosphate acyltransferase epsilon (AGPAT5)
4. Cytidine triphosphate + PA(i-12:0/i-20:0) => CDP-DG(i-12:0/i-20:0) + Pyrophosphate; enzyme: Phosphatidate cytidylyltransferase 2 (CDS2); EC 2.7.7.41
5. CDP-DG(i-12:0/i-20:0) + Glycerol 3-phosphate => Cytidine monophosphate + PGP(i-12:0/i-20:0); enzyme: CDP-diacylglycerol--glycerol-3-phosphate 3-phosphatidyltransferase, mitochondrial (PGS1); EC 2.7.8.5
6. Water + PGP(i-12:0/i-20:0) => Phosphate + PG(i-12:0/i-20:0); enzyme: Phosphatidylglycerophosphatase and protein-tyrosine phosphatase 1 (PTPMT1)
7. CDP-DG(i-15:0/i-18:0) + PG(i-12:0/i-20:0) => Cytidine monophosphate + CL(i-12:0/i-20:0/i-15:0/i-18:0); enzyme: Cardiolipin synthase (CRLS1)

Linked pathways:
Glycolysis via Dihydroxyacetone phosphate

Proteins:
Phosphatidate cytidylyltransferase 2 (CDS2, O95674); Cardiolipin synthase (CRLS1, Q9UJA2); CDP-diacylglycerol--glycerol-3-phosphate 3-phosphatidyltransferase, mitochondrial (PGS1, Q32NB8); Glycerol-3-phosphate acyltransferase 1, mitochondrial (GPAM, Q9HCL2); Glycerol-3-phosphate dehydrogenase [NAD(+)], cytoplasmic (GPD1, P21695); Phosphatidylglycerophosphatase and protein-tyrosine phosphatase 1 (PTPMT1, Q8WUK0); 1-acyl-sn-glycerol-3-phosphate acyltransferase epsilon (AGPAT5, Q9NUQ2)

Metabolites:
CDP-DG(i-12:0/i-20:0); CDP-DG(i-15:0/i-18:0); CL(i-12:0/i-20:0/i-15:0/i-18:0); Coenzyme A; Cytidine monophosphate; Cytidine triphosphate; Dihydroxyacetone phosphate; Glycerol 3-phosphate; Hydrogen Ion; Isododecanoyl-CoA; Isoeicosanoyl-CoA; LPA(i-12:0/0:0); NAD; NADH; PA(i-12:0/i-20:0); PG(i-12:0/i-20:0); PGP(i-12:0/i-20:0); Phosphate; Pyrophosphate; Water

Description:
Cardiolipin (CL) is an important component of the inner mitochondrial membrane where it constitutes about 20% of the total lipid composition. It is essential for the optimal function of numerous enzymes that are involved in mitochondrial energy metabolism. (Wikipedia) Cardiolipin biosynthesis occurs mainly in the mitochondria, but there also exists an alternative synthesis route for CDP-diacylglycerol that takes place in the endoplasmic reticulum. This second route may supplement this pathway. All membrane-localized enzymes are coloured dark green in the image. First, dihydroxyacetone phosphate (or glycerone phosphate) from glycolysis is used by the cytosolic enzyme glycerol-3-phosphate dehydrogenase [NAD(+)] to synthesize sn-glycerol 3-phosphate. Second, the mitochondrial outer membrane enzyme glycerol-3-phosphate acyltransferase esterifies an acyl-group to the sn-1 position of sn-glycerol 3-phosphate to form 1-acyl-sn-glycerol 3-phosphate (lysophosphatidic acid or LPA). Third, the enzyme 1-acyl-sn-glycerol-3-phosphate acyltransferase converts LPA into phosphatidic acid (PA or 1,2-diacyl-sn-glycerol 3-phosphate) by esterifying an acyl-group to the sn-2 position of the glycerol backbone. PA is then transferred to the inner mitochondrial membrane to continue cardiolipin synthesis. Fourth, magnesium-dependent phosphatidate cytidylyltransferase catalyzes the conversion of PA into CDP-diacylglycerol. Fifth, CDP-diacylglycerol--glycerol-3-phosphate 3-phosphatidyltransferase synthesizes phosphatidylglycerophosphate (PGP). Sixth, phosphatidylglycerophosphatase and protein-tyrosine phosphatase dephosphorylates PGP to form phosphatidylglycerol (PG). Last, cardiolipin synthase catalyzes the synthesis of cardiolipin by transferring a phosphatidyl group from a second CDP-diacylglycerol to PG. It requires a divalent metal cation cofactor. Newly synthesized cardiolipins undergo remodeling, a process carried out by the enzyme tafazzin. A mutated tafazzin gene disrupts this post-synthetic remodeling and causes Barth syndrome (BTHS), an X-linked human disease (PMID: 16973164). BTHS patients seem to lack acyl specificity and consequently, many potential cardiolipin species can exist (PMID: 16226238).

References:
PMID 16678169, PMID 21173190, PMID 22409430, PMID 18238778, PMID 16460752, PMID 24549054, PMID 7772607, PMID 14702039, PMID 17974005